Glutathione metabolism in Klebsiella pneumoniae subsp pneumoniae WGLW2
Subsystem of AGORA2 Klebsiella pneumoniae subsp pneumoniae WGLW2, a genome-scale metabolic model of Klebsiella pneumoniae subsp pneumoniae WGLW2, version 2.01. It holds 13 reactions and 28 genes.
Reactions are grouped by the subsystem they have in other AGORA2 strains.

1. Alanyl Aminopeptidase (Cys-Gly) (AMPTASECG), EC 3.4.11.1, 3.4.11.2, 3.4.11.23, 3.4.13.-, 3.4.13.18
   L-cysteinylglycine + Water → L-cysteine + Glycine  (cytoplasm)
   Genes: HMPREF1306_RS22885 or HMPREF1306_RS15265 or HMPREF1306_RS24645 or HMPREF1306_RS18695 or HMPREF1306_RS22545 or HMPREF1306_RS19205 or HMPREF1306_RS09305 or WP_004180902.1 or HMPREF1306_RS19205
   Rhea 28786; KEGG R00899; MetaNetX MNXR95828

2. Gamma-Glutamylcysteine Synthetase (GLUCYS), EC 6.3.2.2
   ATP + L-cysteine + L-glutamate → ADP + gamma-L-Glutamyl-L-cysteine + proton + hydrogenphosphate  (cytoplasm)
   Genes: WP_004178906.1 or HMPREF1306_RS08585 or WP_004180990.1
   Rhea 13288; KEGG R00894; MetaNetX MNXR100074

3. Glutathione Synthetase (GTHS), EC 6.3.2.3
   ATP + gamma-L-Glutamyl-L-cysteine + Glycine → ADP + Reduced glutathione + proton + hydrogenphosphate  (cytoplasm)
   Genes: HMPREF1306_RS06855
   Rhea 13560; KEGG R00497; MetaNetX MNXR100450

4. Glutathione: 15-HPETE oxidoreductase (GOR)
   15(S)-HPETE(1-) + 2 Reduced glutathione ⇌ Oxidized glutathione + Water + (15S)-15-Hydroxy-5,8,11-cis-13-trans-eicosatetraenoate  (cytoplasm)
   Genes: WP_002901230.1 or WP_004180371.1 or HMPREF1306_RS12700

5. glutathione disulfide reductase (GTHRD), EC 1.8.1.7
   2 Reduced glutathione + Nicotinamide adenine dinucleotide phosphate ⇌ Oxidized glutathione + proton + Nicotinamide adenine dinucleotide phosphate - reduced  (cytoplasm)
   Genes: HMPREF1306_RS04480
   MetaNetX MNXR2826

6. Glutathione Peroxidase (GTHP), EC 1.11.1.9
   2 Reduced glutathione + Hydrogen peroxide → Oxidized glutathione + 2 Water  (cytoplasm)
   Genes: HMPREF1306_RS12700 or WP_004180371.1 or WP_002901230.1 or WP_004180371.1 or HMPREF1306_RS12700 or WP_002901230.1
   MetaNetX MNXR2828

7. Glutathione:poly(4-glutamyl-cysteinyl)glycine 4-glutamylcysteinyltransferase (PGCGGCT)
   (gamma-Glutamylcysteine)n-glycine + Reduced glutathione ⇌ [Glu(-Cys)]n+1-Gly + Glycine  (cytoplasm)
   Genes: WP_004179953.1 or WP_004181471.1

8. (5-L-Glutamyl)-L-Amino-Acid 5-Glutamyltransferase (Cyclizing) (r0568), EC 2.3.2.4
   gamma-L-Glutamyl-L-cysteine → 5-oxoprolinate + L-cysteine  (cytoplasm)
   Genes: WP_002910650.1 or WP_002886724.1
   KEGG R02743; MetaNetX MNXR105350

9. 5-Oxoproline Amidohydrolase (ATP-Hydrolysing) (Ir) (OPAHir), EC 3.5.2.9
   5-oxoprolinate + ATP + 2 Water → ADP + L-glutamate + proton + hydrogenphosphate  (cytoplasm)
   Genes: WP_004180961.1 or WP_002916572.1 or HMPREF1306_RS06890
   MetaNetX MNXR33124

10. (5-Glutamyl)-peptide:amino-acid 5-glutamyltransferase (5GLUP5T1), EC 2.3.2.2
   L-3-Cyanoalanine + L-glutamate + proton ⇌ gamma-Glutamyl-beta-cyanoalanine + Water  (cytoplasm)
   Genes: HMPREF1306_RS04775 or HMPREF1306_RS14780
   MetaNetX MNXR74185

11. (5-Glutamyl)-peptide:amino-acid 5-glutamyltransferase (5GLUP5T2), EC 2.3.2.2
   L-3-Cyanoalanine + L-glutamate + 2 proton → gamma-Glutamyl-3-aminopropiononitrile + Carbon dioxide + Water  (cytoplasm)
   Genes: HMPREF1306_RS14780 or HMPREF1306_RS04775
   MetaNetX MNXR79647

12. Gamma-glutamyltransferase (GGTA), EC 2.3.2.2
   L-cysteinylglycine + L-glutamate → Reduced glutathione + Water  (cytoplasm)
   Genes: HMPREF1306_RS04775 or HMPREF1306_RS14780
   MetaNetX MNXR31648

13. trypanothione:hydroperoxide oxidoreductase (TPTHOR)
   N1,N8-Bis(glutathionyl)spermidine + Hydroperoxide ⇌ Water + ROH + Trypanothione disulfide  (cytoplasm)
   Genes: WP_004178733.1 or WP_002913805.1 or WP_002906030.1

Genes: HMPREF1306_RS04775, HMPREF1306_RS14780, HMPREF1306_RS22885, HMPREF1306_RS15265, HMPREF1306_RS24645, HMPREF1306_RS18695, HMPREF1306_RS22545, HMPREF1306_RS19205, HMPREF1306_RS09305, WP_004180902.1, WP_004178906.1, HMPREF1306_RS08585, WP_004180990.1, WP_002901230.1, WP_004180371.1, HMPREF1306_RS12700, HMPREF1306_RS04480, HMPREF1306_RS06855, WP_004180961.1, WP_002916572.1, HMPREF1306_RS06890, WP_004179953.1, WP_004181471.1, WP_004178733.1, WP_002913805.1, WP_002906030.1, WP_002910650.1, WP_002886724.1